palmitoleate biosynthesis I (from (5Z)-dodec-5-enoate) in an organism or community that the file does not name
Subsystem of filtered-Reactions.tbl (DriesClose/Validation-PaRMMoSaHN), a genome-scale metabolic model of an organism or community that the file does not name. It holds 32 reactions and 4 genes.

- H+ + NADH + But-2-enoyl-[acyl-carrier protein] → NAD + Butyryl-ACP in the cytosol. Butyryl-[acyl-carrier protein]:malonyl-CoA C-acyltransferase(decarboxylating, oxoacyl- and enoyl-reducing) (EC 1.3.1.9), encoded by KMAKEL_01520.
- H+ + Butyryl-ACP + Malonyl-acyl-carrierprotein- → CO2 + ACP + 3-Oxohexanoyl-[acp] in the cytosol. butyryl-[acyl-carrier protein]:malonyl-[acyl-carrier-protein] C-acyltransferase (decarboxylating) (EC 2.3.1.179, 2.3.1.41), encoded by KMAKEL_15480 or KMAKEL_19550 or KMAKEL_19555.
- H+ + NADH + (2E)-Tetradecenoyl-[acp] → NAD + Myristoyl-ACP in the cytosol. Tetradecanoyl-[acyl-carrier protein]:malonyl-CoA C-acyltransferase(decarboxylating, oxoacyl- and enoyl-reducing) (EC 1.3.1.9), encoded by KMAKEL_01520.
- H+ + Myristoyl-ACP + Malonyl-acyl-carrierprotein- → CO2 + ACP + 3-oxohexadecanoyl-acp in the cytosol. Tetradecanoyl-[acyl-carrier protein]:malonyl-[acyl-carrier-protein] C-acyltransferase (decarboxylating) (EC 2.3.1.179, 2.3.1.41), encoded by KMAKEL_15480 or KMAKEL_19550 or KMAKEL_19555.
- H+ + NADH + (2E)-Dodecenoyl-[acp] → NAD + Dodecanoyl-ACP in the cytosol. Dodecanoyl-[acyl-carrier protein]:malonyl-CoA C-acyltransferase(decarboxylating, oxoacyl- and enoyl-reducing) (EC 1.3.1.9), encoded by KMAKEL_01520.
- H+ + Dodecanoyl-ACP + Malonyl-acyl-carrierprotein- → CO2 + ACP + 3-oxotetradecanoyl-acp in the cytosol. dodecanoyl-[acyl-carrier-protein]:malonyl-[acyl-carrier-protein] C-acyltransferase (decarboxylating) (EC 2.3.1.179, 2.3.1.41), encoded by KMAKEL_15480 or KMAKEL_19550 or KMAKEL_19555.
- H+ + NADH + (2E)-Octenoyl-[acp] → NAD + Octanoyl-ACP in the cytosol. Octanoyl-[acyl-carrier protein]:malonyl-CoA C-acyltransferase(decarboxylating, oxoacyl- and enoyl-reducing) (EC 1.3.1.9), encoded by KMAKEL_01520.
- H+ + Octanoyl-ACP + Malonyl-acyl-carrierprotein- → CO2 + 3-oxodecanoyl-acp + ACP in the cytosol. Octanoyl-[acyl-carrier protein]:malonyl-[acyl-carrier-protein] C-acyltransferase (decarboxylating) (EC 2.3.1.179, 2.3.1.41), encoded by KMAKEL_15480 or KMAKEL_19550 or KMAKEL_19555.
- H+ + NADH + (2E)-Hexenoyl-[acp] → NAD + Hexanoyl-ACP in the cytosol. Hexanoyl-[acyl-carrier protein]:malonyl-CoA C-acyltransferase(decarboxylating, oxoacyl- and enoyl-reducing) (EC 1.3.1.9), encoded by KMAKEL_01520.
- H+ + Hexanoyl-ACP + Malonyl-acyl-carrierprotein- → CO2 + ACP + 3-oxooctanoyl-acp in the cytosol. hexanoyl-[acyl-carrier protein]:malonyl-[acyl-carrier-protein] C-acyltransferase (decarboxylating) (EC 2.3.1.179, 2.3.1.41), encoded by KMAKEL_15480 or KMAKEL_19550 or KMAKEL_19555.
- H+ + NADH + (2E)-Decenoyl-[acp] → NAD + Decanoyl-ACP in the cytosol. Decanoyl-[acyl-carrier protein]:malonyl-CoA C-acyltransferase(decarboxylating, oxoacyl- and enoyl-reducing) (EC 1.3.1.9), encoded by KMAKEL_01520.
- H+ + Decanoyl-ACP + Malonyl-acyl-carrierprotein- → CO2 + ACP + 3-oxododecanoyl-acp in the cytosol. Decanoyl-[acyl-carrier protein]:malonyl-[acyl-carrier-protein] C-acyltransferase (decarboxylating) (EC 2.3.1.179, 2.3.1.41), encoded by KMAKEL_15480 or KMAKEL_19550 or KMAKEL_19555.
- H+ + NADH + (2E)-Hexadecenoyl-[acp] → NAD + hexadecanoyl-acp in the cytosol. Hexadecanoyl-[acyl-carrier protein]:malonyl-CoA C-acyltransferase(decarboxylating, oxoacyl- and enoyl-reducing) (EC 1.3.1.9), encoded by KMAKEL_01520.
- H+ + NADH + trans-2,3-Dehydroacyl-[acyl-carrier protein] → NAD + Acyl-[acyl-carrier protein] in the cytosol. acyl-[acyl-carrier-protein]:NAD+ oxidoreductase (EC 1.3.1.9), encoded by KMAKEL_01520.
- H+ + NADH + (2E)-Octadecenoyl-[acp] → NAD + Stearoyl-[acyl-carrier protein] in the cytosol. rxn07579 (EC 1.3.1.9), encoded by KMAKEL_01520.
- H+ + Malonyl-acyl-carrierprotein- + cis-dec-3-enoyl-[acyl-carrier protein] → CO2 + ACP + 3-oxo-cis-dodec-5-enoyl-[acyl-carrier protein] in the cytosol. 3-oxoacyl-[acyl-carrier-protein] synthase (n-C12:1) (EC 2.3.1.179, 2.3.1.41), encoded by KMAKEL_15480 or KMAKEL_19550 or KMAKEL_19555.
- H+ + NADH + trans-3-cis-5-dodecenoyl-[acyl-carrier protein] ⇌ NAD + cis-dodec-5-enoyl-[acyl-carrier protein] in the cytosol. enoyl-[acyl-carrier-protein] reductase (NADH) (n-C12:1) (EC 1.3.1.9), encoded by KMAKEL_01520.
- H+ + Malonyl-acyl-carrierprotein- + cis-dodec-5-enoyl-[acyl-carrier protein] → CO2 + ACP + 3-oxo-cis-myristol-7-eoyl-[acyl-carrier protein] in the cytosol. 3-oxoacyl-[acyl-carrier-protein] synthase (n-C14:1) (EC 2.3.1.179, 2.3.1.41), encoded by KMAKEL_15480 or KMAKEL_19550 or KMAKEL_19555.
- H+ + NADH + trans-3-cis-7-myristoleoyl-[acyl-carrier protein] ⇌ NAD + Tetradecenoyl-ACP in the cytosol. enoyl-[acyl-carrier-protein] reductase (NADH) (n-C14:1) (EC 1.3.1.9), encoded by KMAKEL_01520.
- H+ + Malonyl-acyl-carrierprotein- + Tetradecenoyl-ACP → CO2 + ACP + 3-oxo-cis-palm-9-eoyl-[acyl-carrier protein] in the cytosol. 3-oxoacyl-[acyl-carrier-protein] synthase (n-C16:1) (EC 2.3.1.179, 2.3.1.41), encoded by KMAKEL_15480 or KMAKEL_19550 or KMAKEL_19555.
- H+ + NADH + (2E)-Hexadecenoyl-[acp] → NAD + Palmitoyl-ACP in the cytosol. trans hexadecenoyl-[acp] reductase (EC 1.3.1.9), encoded by KMAKEL_01520.
- H+ + Malonyl-acyl-carrierprotein- + Palmitoyl-ACP → CO2 + ACP + 3-Oxooctadecanoyl-[acyl-carrier protein] in the cytosol. 3-oxoacyl-[acyl-carrier-protein] synthase (n-C18:0) (EC 2.3.1.179, 2.3.1.41), encoded by KMAKEL_15480 or KMAKEL_19550 or KMAKEL_19555.
- H+ + NADH + trans-3-cis-9-palmitoleoyl-[acyl-carrier protein] ⇌ NAD + Hexadecenoyl-ACP in the cytosol. enoyl-[acyl-carrier-protein] reductase (NADH) (n-C16:1) (EC 1.3.1.9), encoded by KMAKEL_01520.
- H+ + Malonyl-acyl-carrierprotein- + Hexadecenoyl-ACP → CO2 + ACP + 3-oxo-cis-vacc-11-enoyl-[acyl-carrier protein] in the cytosol. 3-oxoacyl-[acyl-carrier-protein] synthase (n-C18:1) (EC 2.3.1.179, 2.3.1.41), encoded by KMAKEL_15480 or KMAKEL_19550 or KMAKEL_19555.
- H+ + NADH + trans-3-cis-11-vacceoyl-[acyl-carrier protein] ⇌ NAD + Octadecenoyl-ACP in the cytosol. enoyl-[acyl-carrier-protein] reductase (NADH) (n-C18:1) (EC 1.3.1.9), encoded by KMAKEL_01520.
- 12 H+ + 8 NADPH + 4 Malonyl-acyl-carrierprotein- + Iso-C6:0 ACP → 4 CO2 + 4 H2O + 8 NADP + 4 ACP + Iso-C14:0 ACP in the cytosol. b-ketoacyl synthetase (Iso-C14:0) (EC 2.3.1.179, 2.3.1.41), encoded by KMAKEL_15480 or KMAKEL_19550 or KMAKEL_19555.
- 12 H+ + 8 NADPH + 4 Malonyl-acyl-carrierprotein- + Iso-C7:0 ACP → 4 CO2 + 4 H2O + 8 NADP + 4 ACP + iso-C15:0 ACP in the cytosol. b-ketoacyl synthetase (Iso-C15:0) (EC 2.3.1.179, 2.3.1.41), encoded by KMAKEL_15480 or KMAKEL_19550 or KMAKEL_19555.
- 15 H+ + 10 NADPH + 5 Malonyl-acyl-carrierprotein- + Fatty Acid (n-C5:0 ACP) → 5 CO2 + 5 H2O + 10 NADP + 5 ACP + pentadecanoyl-ACP (n-C15:0ACP) in the cytosol. b-ketoacyl synthetase (C15:0) (EC 2.3.1.179, 2.3.1.41), encoded by KMAKEL_15480 or KMAKEL_19550 or KMAKEL_19555.
- 15 H+ + 10 NADPH + 5 Malonyl-acyl-carrierprotein- + Iso-C6:0 ACP → 5 CO2 + 5 H2O + 10 NADP + 5 ACP + Iso-C16:0 ACP in the cytosol. b-ketoacyl synthetase (Iso-C16:0) (EC 2.3.1.179, 2.3.1.41), encoded by KMAKEL_15480 or KMAKEL_19550 or KMAKEL_19555.
- 18 H+ + 12 NADPH + 6 Malonyl-acyl-carrierprotein- + Fatty Acid (n-C5:0 ACP) → 6 CO2 + 6 H2O + 12 NADP + 6 ACP + heptadecanoyl-ACP (n-C17:0ACP) in the cytosol. b-ketoacyl synthetase (C17:0) (EC 2.3.1.179, 2.3.1.41), encoded by KMAKEL_15480 or KMAKEL_19550 or KMAKEL_19555.
- H+ + Malonyl-acyl-carrierprotein- → CO2 + Acetyl-ACP in the cytosol. MALONYL-ACPDECARBOX-RXN (EC 2.3.1.179, 2.3.1.41), encoded by KMAKEL_15480 or KMAKEL_19550 or KMAKEL_19555.
- H+ + Malonyl-acyl-carrierprotein- + Acetyl-ACP → CO2 + ACP + Acetoacetyl-ACP in the cytosol. Acyl-[acyl-carrier-protein]:malonyl-[acyl-carrier-protein] C-acyltransferase (decarboxylating) (EC 2.3.1.179, 2.3.1.41), encoded by KMAKEL_15480 or KMAKEL_19550 or KMAKEL_19555.